Microbial metabolism in diverse environments - Strawberry lethal yellows phytoplasma (CPA)
KEGG pathway nzs01120
Organism: Strawberry lethal yellows phytoplasma (CPA) (Prokaryotes > Bacteria > Mycoplasmatota > Phytoplasma)
Genes are placed on KEGG's reference pathway by orthology. The organism may not use every step.
Class: Pathway map

[Phosphate acetyltransferase-acetate kinase pathway, acetyl-CoA => acetate (module M00579, complete in this genome)]
1) Acetyl-CoA <=> Acetyl phosphate. Acetyl-CoA + Orthophosphate <=> CoA + Acetyl phosphate (R00230, EC 2.3.1.8). Catalysed by putative phosphotransacetylase: pduL (SLY_0146).
2) Acetyl phosphate <=> Acetate. ATP + Acetate <=> ADP + Acetyl phosphate (R00315, EC 2.7.2.1). Catalysed by acetate kinase: ackA (SLY_0840).

[Formaldehyde assimilation, ribulose monophosphate pathway (module M00345, partly present)]
1) D-Ribulose 5-phosphate + Formaldehyde <=> D-arabino-Hex-3-ulose 6-phosphate. Reaction R05338. No gene is listed for this step.
2) D-arabino-Hex-3-ulose 6-phosphate <=> D-Fructose 6-phosphate. Reaction R05339. No gene is listed for this step.
3) D-Fructose 6-phosphate <=> D-Fructose 1,6-bisphosphate. ATP + D-Fructose 6-phosphate <=> ADP + D-Fructose 1,6-bisphosphate (R00756, EC 2.7.1.11). Catalysed by 6-phosphofructokinase 1: pfkA (SLY_0911).
4) D-Fructose 1,6-bisphosphate <=> D-Glyceraldehyde 3-phosphate. D-Fructose 1,6-bisphosphate <=> Glycerone phosphate + D-Glyceraldehyde 3-phosphate (R01068, EC 4.1.2.13). Catalysed by fructose-bisphosphate aldolase, class II: fba (SLY_0299).

[Further reactions]
  3-Phospho-D-glycerate <=> 3-Phospho-D-glyceroyl phosphate. ATP + 3-Phospho-D-glycerate <=> ADP + 3-Phospho-D-glyceroyl phosphate (R01512, EC 2.7.2.3). Catalysed by phosphoglycerate kinase: pgk (SLY_0298).
  3-Phospho-D-glyceroyl phosphate <=> D-Glyceraldehyde 3-phosphate. D-Glyceraldehyde 3-phosphate + Orthophosphate + NAD+ <=> 3-Phospho-D-glyceroyl phosphate + NADH + H+ (R01061, EC 1.2.1.12). Catalysed by glyceraldehyde 3-phosphate dehydrogenase (phosphorylating): gap (SLY_0297).
  D-Glyceraldehyde 3-phosphate <=> Glycerone phosphate (R01015, EC 5.3.1.1). Catalysed by triosephosphate isomerase (TIM): tpiA (SLY_0301).
  D-Erythrose 4-phosphate + Glycerone phosphate <=> Sedoheptulose 1,7-bisphosphate. Sedoheptulose 1,7-bisphosphate <=> Glycerone phosphate + D-Erythrose 4-phosphate (R01829, EC 4.1.2.13). Catalysed by fructose-bisphosphate aldolase, class II: fba.
  Glycine <=> L-Serine. 5,10-Methylenetetrahydrofolate + Glycine + H2O <=> Tetrahydrofolate + L-Serine (R00945, EC 2.1.2.1). Catalysed by glycine hydroxymethyltransferase: glyA (SLY_0735).
  2-Phospho-D-glycerate <=> Phosphoenolpyruvate. 2-Phospho-D-glycerate <=> Phosphoenolpyruvate + H2O (R00658, EC 4.2.1.11). Catalysed by enolase 1/2/3: eno (SLY_0079).
  D-Fructose 6-phosphate <=> alpha-D-Glucose 6-phosphate. alpha-D-Glucose 6-phosphate <=> D-Fructose 6-phosphate (R13199, EC 5.3.1.9). Catalysed by glucose-6-phosphate isomerase: pgi (SLY_0914).
  alpha-D-Glucose 6-phosphate <=> beta-D-Glucose 6-phosphate (R02739, EC 5.3.1.9). Catalysed by glucose-6-phosphate isomerase: pgi.
  Pyruvate <=> Phosphoenolpyruvate. ATP + Pyruvate <=> ADP + Phosphoenolpyruvate (R00200, EC 2.7.1.40). Catalysed by pyruvate kinase: pyk (SLY_0084).
  Pyruvate <=> Acetyl-CoA. Pyruvate + CoA + NAD+ <=> Acetyl-CoA + CO2 + NADH + H+ (R00209, EC 1.2.1.104). Catalysed by pyruvate dehydrogenase E1 component subunit alpha: pdhA (SLY_0509); pyruvate dehydrogenase E1 component subunit beta: pdhB (SLY_0510); dihydrolipoyl dehydrogenase: pdhD (SLY_0512); pyruvate dehydrogenase E2 component (dihydrolipoyllysine-residue acetyltransferase): pdhC (SLY_0511).
  2-Oxoglutarate <=> Succinyl-CoA. 2-Oxoglutarate + CoA + NAD+ <=> Succinyl-CoA + CO2 + NADH + H+ (R08549, EC 1.2.1.105). Catalysed by dihydrolipoyl dehydrogenase: pdhD.
  L-Serine <=> 5,10-Methylenetetrahydromethanopterin. L-Serine + 5,6,7,8-Tetrahydromethanopterin <=> 5,10-Methylenetetrahydromethanopterin + Glycine + H2O (R09099, EC 2.1.2.1). Catalysed by glycine hydroxymethyltransferase: glyA.
  2-Phospho-D-glycerate <=> 3-Phospho-D-glycerate (R01518, EC 5.4.2.12). Catalysed by 2,3-bisphosphoglycerate-independent phosphoglycerate mutase: gpmI (SLY_0083).
  alpha-D-Glucose 6-phosphate <=> beta-D-Fructose 6-phosphate (R02740, EC 5.3.1.9). Catalysed by glucose-6-phosphate isomerase: pgi.
  3'-Phosphoadenylyl sulfate <=> Adenylyl sulfate. 3'-Phosphoadenylyl sulfate + H2O <=> Adenylyl sulfate + Orthophosphate (R00508, EC 3.1.3.7). Catalysed by bifunctional oligoribonuclease and PAP phosphatase NrnA: SLY_0024, SLY_0026.
  D-Fructose 1-phosphate <=> Glycerone phosphate. D-Fructose 1-phosphate <=> Glycerone phosphate + D-Glyceraldehyde (R02568, EC 4.1.2.13). Catalysed by fructose-bisphosphate aldolase, class II: fba.

[Modules complete in this genome]
  Phosphate acetyltransferase-acetate kinase pathway, acetyl-CoA => acetate (M00579)
